Cardiolipin Biosynthesis CL(10:0/15:0/16:1(11Z)/25:1(9Z)) (PW004815)

Organism: Saccharomyces cerevisiae S288C
Source: YMDB

Reactions of these enzymes among the pathway's metabolites
1. PA(10:0/15:0) + Hydrogen Ion + Cytidine triphosphate => Pyrophosphate + CDP-DG(10:0/15:0); enzyme: Phosphatidate cytidylyltransferase (CDS1), Phosphatidate cytidylyltransferase, mitochondrial (TAM41)
2. CDP-DG(10:0/15:0) + Glycerol 3-phosphate => PGP(16:0/16:0) + Hydrogen Ion + Cytidine monophosphate; enzyme: CDP-diacylglycerol--glycerol-3-phosphate 3-phosphatidyltransferase (PGS1)
3. PGP(16:0/16:0) + water => phosphate + PG(16:0/16:0); enzyme: Phosphatidylglycerophosphatase GEP4, mitochondrial (GEP4)
4. PG(16:0/16:0) + CDP-DG(16:1(11Z)/25:1(9Z)) => Cytidine monophosphate + Hydrogen Ion + CL(10:0/15:0/16:1(11Z)/25:1(9Z)); enzyme: Cardiolipin synthase (CRD1)
5. CL(10:0/15:0/16:1(11Z)/25:1(9Z)) => 1-MLCL(0:0/16:0/16:0/16:0); enzyme: Cld1p (N1P9W4)
6. 2-MLCL(16:0/16:0/16:0/0:0) => CL(10:0/15:0/16:1(11Z)/25:1(9Z)); enzyme: Taz1p (N1NWI7)

Proteins
Probable 1-acyl-sn-glycerol-3-phosphate acyltransferase (SLC1, YDL052C, P33333); Glycerol-3-phosphate O-acyltransferase 1 (GPT1, YBL011W, P32784); Glycerol-3-phosphate O-acyltransferase 2 (GPT2, YKR067W, P36148); Lysophospholipid acyltransferase (ALE1, YOR175C, Q08548); CDP-diacylglycerol--glycerol-3-phosphate 3-phosphatidyltransferase (PGS1, YCL004W, P25578); Phosphatidate cytidylyltransferase (CDS1, YBR029C, P38221); Cardiolipin synthase (CRD1, YDL142C, Q07560); Lipase 5 (TGL5, YOR081C, Q12043); Lipase 4 (TGL4, YKR089C, P36165); Phosphatidylglycerophosphatase GEP4, mitochondrial (GEP4, YHR100C, P38812); Taz1p (N1NWI7); Cld1p (N1P9W4); Mitochondrial distribution and morphology protein 35 (MDM35, YKL053C-A, O60200); Mitochondrial distribution and morphology protein 10 (MDM10, YAL010C, P18409); Maintenance of mitochondrial morphology protein 1 (MMM1, YLL006W, P41800); Mitochondrial distribution and morphology protein 34 (MDM34, YGL219C, P53083); Phosphatidate cytidylyltransferase, mitochondrial (TAM41, YGR046W, P53230); Protein UPS1, mitochondrial (UPS1, YLR193C, Q05776); Lysophosphatidic acid:oleoyl-CoA acyltransferase 1 (LOA1, YPR139C, Q06508); Mitochondrial distribution and morphology protein 12 (MDM12, YOL009C, Q92328)

Metabolites
Coenzyme A; Glycerol 3-phosphate; Pyrophosphate; LPA(16:0/0:0); Cytidine triphosphate; Palmityl-CoA; Dihydroxyacetone phosphate; Cytidine monophosphate; NADPH; NADP; hexadec-2-enoyl-CoA; palmitoyl-CoA; hydron; water; phosphate; PA(16:0/16:1(9Z)); CL(10:0/15:0/16:1(11Z)/25:1(9Z)); 1-MLCL(0:0/16:0/16:0/16:0); 2-MLCL(16:0/16:0/16:0/0:0); CDP-DG(10:0/15:0); CDP-DG(16:1(11Z)/25:1(9Z)); PA(10:0/15:0); PGP(16:0/16:0); PG(16:0/16:0); Glycerone phosphate